SRR9275402.asm1 (Gibbons-Lab/2021_microbiome_course_data): Alternate Carbon Metabolism
Organism: an organism or community that the file does not name
129 reactions and 100 genes.
The model file names no subsystems; reactions are grouped by the subsystem or pathway that their identifiers have in BiGG, VMH, KEGG or MetaCyc, so a group may be only a fragment of its pathway.

1. 1,3-propanediol dehydrogenase (13PPDH2)
   3-Hydroxypropanal + H+ + Nicotinamide adenine dinucleotide phosphate - reduced <-> 1,3-Propanediol + Nicotinamide adenine dinucleotide phosphate  (cytosol)
   Genes: k141_357_84

2. 2-dehydro-D-gluconate reductase (NADH) (2DGLCNRx)
   2-Dehydro-D-gluconate + H+ + Nicotinamide adenine dinucleotide - reduced -> D-Gluconate + Nicotinamide adenine dinucleotide  (cytosol)
   Genes: k141_289_65
   Rhea 27910, 27911; MetaNetX MNXR94783

3. 5-keto-D-gluconate 5-reductase (5DKGR)
   D-Gluconate + Nicotinamide adenine dinucleotide <-> 5-Dehydro-D-gluconate + H+ + Nicotinamide adenine dinucleotide - reduced  (cytosol)
   Genes: k141_23_224

4. 5-dehydro-D-gluconate reductase (5DGLCNR), EC 1.1.1.69
   5-Dehydro-D-gluconate + H+ + Nicotinamide adenine dinucleotide phosphate - reduced -> D-Gluconate + Nicotinamide adenine dinucleotide phosphate  (cytosol)
   Genes: k141_23_224
   Rhea 23936, 23937; KEGG R01740; MetaNetX MNXR95065

5. L-idonate 5-dehydrogenase (IDOND), EC 1.1.1.264, 1.1.1.366
   5-Dehydro-D-gluconate + H+ + Nicotinamide adenine dinucleotide - reduced <-> L-Idonate + Nicotinamide adenine dinucleotide  (cytosol)
   Rhea 21172, 21173; KEGG R05683; MetaNetX MNXR100801

6. 2-dehydro-D-gluconate reductase (NADPH) (2DGLCNRy), EC 1.1.1.215
   2-Dehydro-D-gluconate + H+ + Nicotinamide adenine dinucleotide phosphate - reduced -> D-Gluconate + Nicotinamide adenine dinucleotide phosphate  (cytosol)
   Genes: k141_289_65
   Rhea 16653, 16654; KEGG R01739; MetaNetX MNXR94784

7. N-acetylmuramate 6-phosphate hydrolase (ACM6PH), EC 4.2.1.126
   N-acetylmuramate 6-phosphate + H2O -> N-Acetyl-D-glucosamine 6-phosphate + D-Lactate  (cytosol)
   Genes: k141_412_31
   Rhea 26410, 26411; KEGG R08555; MetaNetX MNXR95273

8. N-acetylglucosamine-6-phosphate deacetylase (AGDC), EC 3.5.1.25
   N-Acetyl-D-glucosamine 6-phosphate + H2O -> Acetate + D-Glucosamine 6-phosphate  (cytosol)
   Genes: k141_354_16 or k141_98_24
   Rhea 22936, 22937; KEGG R02059; MetaNetX MNXR95528

9. Glucosamine-6-phosphate deaminase (G6PDA), EC 3.5.99.6
   D-Glucosamine 6-phosphate + H2O -> D-Fructose 6-phosphate + Ammonium  (cytosol)
   Genes: k141_248_2
   KEGG R00765; MetaNetX MNXR99905

10. D-fructose 6-phosphate phosphatase (F6PP)
   D-Fructose 6-phosphate + H2O -> D-Fructose + Phosphate  (cytosol)
   Genes: k141_102_20
   MetaNetX MNXR99077

11. Hexokinase (D-fructose:ATP) (HEX7), EC 2.7.1.1, 2.7.1.4
   ATP + D-Fructose -> ADP + D-Fructose 6-phosphate + H+  (cytosol)
   Genes: k141_214_49 or k141_248_6
   KEGG R00867; MetaNetX MNXR100614

12. Mannose-6-phosphate isomerase (MAN6PI), EC 5.3.1.8
   D-Mannose 6-phosphate <-> D-Fructose 6-phosphate  (cytosol)
   Genes: k141_248_83 or k141_289_112 or k141_372_395 or k141_62_63
   KEGG R01819; MetaNetX MNXR101382

13. Xylose isomerase (XYLI2), EC 5.3.1.5
   D-Glucose <-> D-Fructose  (cytosol)
   Genes: k141_289_118
   Rhea 28546, 28547; KEGG R00307; MetaNetX MNXR105254

14. N-Acetylneuraminate lyase (ACNML), EC 4.1.3.3
   N-Acetylneuraminate -> N-Acetyl-D-mannosamine + Pyruvate  (cytosol)
   Genes: k141_248_5
   Rhea 23296, 23297; KEGG R01811; MetaNetX MNXR95296

15. Methylisocitrate lyase (MCITL2), EC 4.1.3.30
   Methylisocitrate <-> Pyruvate + Succinate  (cytosol)
   Rhea 16809, 16810; KEGG R00409; MetaNetX MNXR101415

16. 3-oxoacid CoA-transferase (Succinyl-CoA: 3-methylbutanoate) (OCOAT2r)
   3-Methylbutanoic acid + Succinyl-CoA <-> Isovaleryl-CoA + Succinate  (cytosol)
   Genes: k141_23_279
   MetaNetX MNXR102149

17. 3-Methylbutanoyl-CoA:(acceptor) 2,3-oxidoreductase (MBCOAi), EC 1.3.8.4, 1.3.8.7, 1.3.99.10
   Flavin adenine dinucleotide oxidized + Isovaleryl-CoA <-> 3-Methylbut-2-enoyl-CoA + Flavin adenine dinucleotide reduced  (cytosol)
   Rhea 12276, 12277; KEGG R04095; MetaNetX MNXR95318

18. Propanoyl-CoA: succinate CoA-transferase (PPCSCT), EC 2.8.3.1
   Propanoyl-CoA + Succinate -> Propionate (n-C3:0) + Succinyl-CoA  (cytosol)
   Genes: k141_23_279
   MetaNetX MNXR103103

19. Acetate-CoA ligase (ADP-forming) (ACCOAL), EC 6.2.1.13
   ATP + Coenzyme A + Propionate (n-C3:0) -> ADP + Phosphate + Propanoyl-CoA  (cytosol)
   Genes: k141_146_7
   MetaNetX MNXR95221

20. 2-methylcitrate synthase (MCITS), EC 2.3.3.5
   H2O + Oxaloacetate + Propanoyl-CoA -> 2-Methylcitrate + Coenzyme A + H+  (cytosol)
   Genes: k141_372_132
   Rhea 23780, 23781; KEGG R00931; MetaNetX MNXR101417

21. 2-methylcitrate dehydratase (MCITD), EC 4.2.1.79
   2-Methylcitrate -> Cis-2-Methylaconitate + H2O  (cytosol)
   Rhea 17725, 17726; KEGG R04424; MetaNetX MNXR101413

22. 2-methylisocitrate dehydratase (MICITDr), EC 4.2.1.99
   Cis-2-Methylaconitate + H2O <-> Methylisocitrate  (cytosol)
   Genes: k141_372_134
   Rhea 17941, 17942; KEGG R04425; MetaNetX MNXR101580

23. Phosphate acetyltransferase (PTA2), EC 2.3.1.222, 2.3.1.8
   Phosphate + Propanoyl-CoA -> Coenzyme A + Propanoyl phosphate  (cytosol)
   Genes: k141_367_61 or k141_400_16
   Rhea 28046, 28047; KEGG R00921; MetaNetX MNXR102416

24. Propionate kinase (PPAKr), EC 2.7.2.15
   ADP + Propanoyl phosphate <-> ATP + Propionate (n-C3:0)  (cytosol)
   Genes: k141_367_62
   MetaNetX MNXR95897

25. Methylmalonyl-CoA mutase (MMM)
   Succinyl-CoA -> (S)-Methylmalonyl-CoA  (cytosol)
   Genes: k141_378_44
   MetaNetX MNXR101660

26. Methylmalonyl-CoA decarboxylase (MMCD), EC 4.1.1.41, 4.1.1.9
   H+ + (S)-Methylmalonyl-CoA -> CO2 + Propanoyl-CoA  (cytosol)
   Genes: k141_402_29
   Rhea 21396, 21397; KEGG R00923; MetaNetX MNXR101656

27. Methylmalonyl-CoA epimerase (MME), EC 5.1.99.1
   (R)-Methylmalonyl-CoA <-> (S)-Methylmalonyl-CoA  (cytosol)
   Genes: k141_402_30
   Rhea 20553, 20554; KEGG R02765; MetaNetX MNXR101657

28. Methylmalonyl-CoA mutase (MMM2), EC 5.4.99.2
   Succinyl-CoA -> (R)-Methylmalonyl-CoA  (cytosol)
   Genes: k141_378_44 or (k141_378_43 and k141_378_44)
   Rhea 22888, 22889; KEGG R00833; MetaNetX MNXR101661

29. Alcohol dehydrogenase (glycerol) (ALCD19), EC 1.1.1.21, 1.1.1.72
   D-Glyceraldehyde + H+ + Nicotinamide adenine dinucleotide - reduced <-> Glycerol + Nicotinamide adenine dinucleotide  (cytosol)
   Genes: k141_166_69 or k141_352_19 or k141_401_12
   Rhea 30027, 30028; KEGG R01036; MetaNetX MNXR95709

30. Glycerol kinase (GLYK), EC 2.7.1.30
   ATP + Glycerol -> ADP + Glycerol 3-phosphate + H+  (cytosol)
   Genes: k141_372_12
   Rhea 21644, 21645; KEGG R00847; MetaNetX MNXR100348

31. Glycerol-3-phosphate dehydrogenase (NADP) (G3PD2), EC 1.1.1.94
   Glycerol 3-phosphate + Nicotinamide adenine dinucleotide phosphate <-> Dihydroxyacetone phosphate + H+ + Nicotinamide adenine dinucleotide phosphate - reduced  (cytosol)
   Genes: k141_248_14
   Rhea 11096, 11097; KEGG R00844; MetaNetX MNXR99877

32. Alkaline phosphatase (ALKP), EC 3.1.3.1, 3.1.3.2
   Dihydroxyacetone phosphate + H2O -> Dihydroxyacetone + Phosphate  (cytosol)
   Genes: k141_174_29
   Rhea 51728, 51729; KEGG R01010; MetaNetX MNXR95764

33. Dihydroxyacetone phosphotransferase (DHAPT), EC 2.7.1.121
   Dihydroxyacetone + Phosphoenolpyruvate -> Dihydroxyacetone phosphate + Pyruvate  (cytosol)
   Genes: k141_381_54
   Rhea 18381, 18382; KEGG R01012; MetaNetX MNXR97364

34. L-fuculose 1-phosphate aldolase (FCLPA), EC 4.1.2.17
   L-Fuculose 1-phosphate <-> Dihydroxyacetone phosphate + L-Lactaldehyde  (cytosol)
   Genes: k141_250_123
   Rhea 12933, 12934; KEGG R02262; MetaNetX MNXR99470

35. Rhamnulose-1-phosphate aldolase (RMPA), EC 4.1.2.19
   L-Rhamnulose 1-phosphate <-> Dihydroxyacetone phosphate + L-Lactaldehyde  (cytosol)
   Genes: k141_146_28
   Rhea 19689, 19690; KEGG R02263; MetaNetX MNXR104043

36. Tagatose-bisphosphate aldolase (TGBPA), EC 4.1.2.40
   D-Tagatose 1,6-biphosphate <-> Dihydroxyacetone phosphate + Glyceraldehyde 3-phosphate  (cytosol)
   Genes: k141_214_55
   Rhea 22948, 22949; KEGG R01069; MetaNetX MNXR104798

37. Lactaldehyde dehydrogenase (LCADi), EC 1.2.1.22
   H2O + L-Lactaldehyde + Nicotinamide adenine dinucleotide -> 2 H+ + L-Lactate + Nicotinamide adenine dinucleotide - reduced  (cytosol)
   Genes: k141_372_295 or k141_457_31
   Rhea 14277, 14278; KEGG R01446; MetaNetX MNXR101018

38. Lacaldehyde reductase (S-propane-1,2-diol forming) (LCARS), EC 1.1.1.77
   H+ + L-Lactaldehyde + Nicotinamide adenine dinucleotide - reduced <-> (S)-Propane-1,2-diol + Nicotinamide adenine dinucleotide  (cytosol)
   Genes: k141_166_69 or k141_352_19
   Rhea 15933, 15934; KEGG R02258; MetaNetX MNXR95714

39. Alcohol dehydrogenase (butanol) (ALCD4), EC 1.1.1.-
   Butanol + Nicotinamide adenine dinucleotide <-> Butanal + H+ + Nicotinamide adenine dinucleotide - reduced  (cytosol)
   Genes: k141_166_69
   Rhea 33199, 33200; KEGG R03544; MetaNetX MNXR95728

40. Aldehyde dehydrogenase (butanal, NAD) (ALDD4)
   Butanal + H2O + Nicotinamide adenine dinucleotide -> Butyrate (n-C4:0) + 2 H+ + Nicotinamide adenine dinucleotide - reduced  (cytosol)
   Genes: k141_372_295
   MetaNetX MNXR95755

41. Aldehyde dehydrogenase (phenylacetaldehyde, NAD) (ALDD19xr), EC 1.2.1.39, 1.2.1.5
   H2O + Nicotinamide adenine dinucleotide + Phenylacetaldehyde <-> 2 H+ + Nicotinamide adenine dinucleotide - reduced + Phenylacetic acid  (cytosol)
   Genes: k141_372_295 or k141_457_31
   Rhea 21392, 21393; KEGG R02536; MetaNetX MNXR95743

42. Phenylacetate-CoA ligase (PACCOAL), EC 6.2.1.30
   ATP + Coenzyme A + Phenylacetic acid -> AMP + Phenylacetyl-CoA + Diphosphate  (cytosol)
   Genes: k141_214_52
   Rhea 20956, 20957; KEGG R02539; MetaNetX MNXR102315

43. Phenylacetyl-CoA thioesterase (PACOAT)
   H2O + Phenylacetyl-CoA -> Coenzyme A + H+ + Phenylacetic acid  (cytosol)

44. Aldehyde dehydrogenase (propanal, NADP) (ALDD3y)
   H2O + Nicotinamide adenine dinucleotide phosphate + Propanal -> 2 H+ + Nicotinamide adenine dinucleotide phosphate - reduced + Propionate (n-C3:0)  (cytosol)
   Genes: k141_357_84
   MetaNetX MNXR95754

45. Altronate hydrolase (ALTRH), EC 4.2.1.7
   D-Altronate -> 2-Dehydro-3-deoxy-D-gluconate + H2O  (cytosol)
   Genes: k141_138_100
   Rhea 15957, 15958; KEGG R01540; MetaNetX MNXR138045

46. 2-dehydro-3-deoxygluconokinase (DDGLK), EC 2.7.1.178, 2.7.1.45
   2-Dehydro-3-deoxy-D-gluconate + ATP -> 2-Dehydro-3-deoxy-D-gluconate 6-phosphate + ADP + H+  (cytosol)
   Genes: k141_138_102 or k141_23_104
   Rhea 14797, 14798; KEGG R01541; MetaNetX MNXR138209

47. L-fucose isomerase (ARABDI), EC 5.3.1.3
   D Arabinose <-> D-Ribulose  (cytosol)
   Genes: k141_176_30
   Rhea 13849, 13850; KEGG R01577; MetaNetX MNXR95909

48. L-arabinose isomerase (ARAI), EC 5.3.1.4, 5.3.1.5
   L-Arabinose <-> L-Ribulose  (cytosol)
   Genes: k141_250_122
   MetaNetX MNXR95922

49. L-ribulokinase (L-ribulose) (RBK_L1), EC 2.7.1.16
   ATP + L-Ribulose -> ADP + H+ + L-Ribulose 5-phosphate  (cytosol)
   Genes: k141_250_121 or k141_289_119
   Rhea 22072, 22073; KEGG R02439; MetaNetX MNXR103433

50. L-ribulose-phosphate 4-epimerase (RBP4E), EC 5.1.3.4
   L-Ribulose 5-phosphate <-> D-Xylulose 5-phosphate  (cytosol)
   Genes: k141_250_123 or k141_98_17
   Rhea 22368, 22369; KEGG R05850; MetaNetX MNXR103434

51. 3,5-cyclic-nucleotide phosphodiesterase (CDGUNPD)
   Cyclic diguanosine monophosphate + H2O -> 5-Phosphoguanylyl(3->5)guanosine + H+  (cytosol)
   Genes: k141_102_41 or k141_289_121 or k141_289_150
   MetaNetX MNXR96524

52. 2,4-dihydroxyhept-2-ene-1,7-dioic acid aldolase (DHEDAA), EC 4.1.2.52
   2,4-Dihydroxyhept-2-enedioate -> Pyruvate + Succinic semialdehyde  (cytosol)
   KEGG R01647; MetaNetX MNXR138233

53. 2,5-diketo-D-gluconate reductase (DKGLCNR1)
   2,5-diketo-D-gluconate + H+ + Nicotinamide adenine dinucleotide phosphate - reduced -> 2-Dehydro-L-gulonate + Nicotinamide adenine dinucleotide phosphate  (cytosol)
   Genes: k141_146_11
   MetaNetX MNXR97489

54. 2-Dehydro-L-gulonate reductase to gluconate (NADH) (2DGULRGx)
   2-Dehydro-L-gulonate + H+ + Nicotinamide adenine dinucleotide - reduced -> D-Gluconate + Nicotinamide adenine dinucleotide  (cytosol)
   Genes: k141_289_65
   MetaNetX MNXR94785

55. 2-Dehydro-L-gulonate reductase to gluconate (NADPH) (2DGULRGy)
   2-Dehydro-L-gulonate + H+ + Nicotinamide adenine dinucleotide phosphate - reduced -> D-Gluconate + Nicotinamide adenine dinucleotide phosphate  (cytosol)
   Genes: k141_289_65
   MetaNetX MNXR94786

56. 2-dehydro-L-gulonate reductase (NADH) (2DGULRx)
   2-Dehydro-L-gulonate + H+ + Nicotinamide adenine dinucleotide - reduced -> L-Idonate + Nicotinamide adenine dinucleotide  (cytosol)
   Genes: k141_289_65
   MetaNetX MNXR94787

57. 2-dehydro-L-gulonate reductase (NADPH) (2DGULRy)
   2-Dehydro-L-gulonate + H+ + Nicotinamide adenine dinucleotide phosphate - reduced -> L-Idonate + Nicotinamide adenine dinucleotide phosphate  (cytosol)
   Genes: k141_289_65
   MetaNetX MNXR94788

58. 2,5-diketo-D-gluconate reductase (NADH) (DKGLCNR2x)
   2,5-diketo-D-gluconate + H+ + Nicotinamide adenine dinucleotide - reduced -> 5-Dehydro-D-gluconate + Nicotinamide adenine dinucleotide  (cytosol)
   Genes: k141_289_65
   Rhea 30103, 30104; MetaNetX MNXR97490

59. 2,5-diketo-D-gluconate reductase (NADPH) (DKGLCNR2y), EC 1.1.1.215
   2,5-diketo-D-gluconate + H+ + Nicotinamide adenine dinucleotide phosphate - reduced -> 5-Dehydro-D-gluconate + Nicotinamide adenine dinucleotide phosphate  (cytosol)
   Genes: k141_289_65
   Rhea 27634, 27635; KEGG R08879; MetaNetX MNXR97491

60. Deoxyribokinase (DRBK), EC 2.7.1.15
   ATP + Deoxyribose -> 2-Deoxy-D-ribose 5-phosphate + ADP + H+  (cytosol)
   Genes: k141_214_49
   KEGG R02750; MetaNetX MNXR97781

61. Deoxyribose-phosphate aldolase (DRPA), EC 4.1.2.4
   2-Deoxy-D-ribose 5-phosphate -> Acetaldehyde + Glyceraldehyde 3-phosphate  (cytosol)
   Genes: k141_166_31
   Rhea 12821, 12822; KEGG R01066; MetaNetX MNXR97787

62. Aldehyde dehydrogenase (acetaldehyde, NAD) (ALDD2x), EC 1.2.1.3, 1.2.1.5
   Acetaldehyde + H2O + Nicotinamide adenine dinucleotide -> Acetate + 2 H+ + Nicotinamide adenine dinucleotide - reduced  (cytosol)
   Genes: k141_372_295 or k141_457_31
   Rhea 25294, 25295; KEGG R00710; MetaNetX MNXR95749

63. Aldehyde dehydrogenase (acetaldehyde, NADP) (ALDD2y), EC 1.2.1.-, 1.2.1.4, 1.2.1.5
   Acetaldehyde + H2O + Nicotinamide adenine dinucleotide phosphate -> Acetate + 2 H+ + Nicotinamide adenine dinucleotide phosphate - reduced  (cytosol)
   Genes: k141_357_84 or k141_402_24 or k141_457_31
   Rhea 25298, 25299; KEGG R00711; MetaNetX MNXR95750

64. D(-)-tartrate dehydratase (DTARTD), EC 4.2.1.81
   D-tartrate -> H2O + Oxaloacetate  (cytosol)
   Genes: k141_372_232
   Rhea 18289, 18290; KEGG R00340; MetaNetX MNXR97802

65. D-xylonate dehydratase (DXYLTD)
   D-Xylonate <-> 2-dehydro-3-deoxy-D-arabinonate + H2O  (cytosol)
   Genes: k141_435_92

66. D-fructose 1-phosphate phosphatase (F1PP)
   D-Fructose 1-phosphate + H2O -> D-Fructose + Phosphate  (cytosol)
   Genes: k141_102_20

67. L-fucose isomerase (FCI), EC 5.3.1.3
   L-Fucose <-> L-fuculose  (cytosol)
   Genes: k141_176_30
   MetaNetX MNXR99468

68. L-fuculokinase (FCLK), EC 2.7.1.51
   ATP + L-fuculose -> ADP + L-Fuculose 1-phosphate + H+  (cytosol)
   Rhea 12376, 12377; KEGG R03241; MetaNetX MNXR99469

69. Beta-fructofuranosidase (FFSD), EC 3.2.1.26
   H2O + Sucrose 6-phosphate -> D-Fructose + D-Glucose 6-phosphate  (cytosol)
   KEGG R03921; MetaNetX MNXR99590

70. Phosphoglucomutase (PGMT), EC 5.4.2.2, 5.4.2.5, 5.4.2.8
   D-Glucose 1-phosphate <-> D-Glucose 6-phosphate  (cytosol)
   Genes: k141_176_28 or k141_248_12 or k141_336_37 or k141_372_122 or k141_98_13
   KEGG R08639; MetaNetX MNXR102548

71. Alpha,alpha-trehalose-phosphate synthase (UDP-forming) (TRE6PS), EC 2.4.1.15
   D-Glucose 6-phosphate + UDPglucose -> H+ + Alpha,alpha'-Trehalose 6-phosphate + UDP  (cytosol)
   Genes: k141_102_31
   Rhea 18889, 18890; KEGG R00836, R06043; MetaNetX MNXR143415

72. Trehalose-6-phosphate hydrolase (TRE6PH), EC 3.2.1.122, 3.2.1.93
   H2O + Alpha,alpha'-Trehalose 6-phosphate -> D-Glucose 6-phosphate + D-Glucose  (cytosol)
   Genes: k141_138_81 or k141_176_15 or k141_176_23
   Rhea 23008, 23009; KEGG R00837, R06113; MetaNetX MNXR104925

73. Trehalose-phosphatase (TRE6PP), EC 3.1.3.12
   H2O + Alpha,alpha'-Trehalose 6-phosphate -> Phosphate + Trehalose  (cytosol)
   Genes: k141_102_31 or k141_367_62
   Rhea 23420, 23421; KEGG R02778, R06228; MetaNetX MNXR104926

74. Maltose trehalose isomerase (MTI), EC 5.4.99.16
   Trehalose <-> Maltose  (cytosol)
   Genes: k141_176_23
   Rhea 15145, 15146; KEGG R01557, R06218; MetaNetX MNXR101757

75. Amylomaltase (maltotriose) (AMALT1), EC 2.4.1.25
   Maltose + Maltotriose -> D-Glucose + Maltotetraose  (cytosol)
   Genes: k141_176_8
   MetaNetX MNXR95800

76. Amylomaltase (maltotetraose) (AMALT2), EC 2.4.1.25
   Maltose + Maltotetraose -> D-Glucose + Maltopentaose  (cytosol)
   Genes: k141_176_8
   MetaNetX MNXR95801

77. Amylomaltase (maltopentaose) (AMALT3), EC 2.4.1.25
   Maltose + Maltopentaose -> D-Glucose + Maltohexaose  (cytosol)
   Genes: k141_176_8
   MetaNetX MNXR95802

78. Amylomaltase (maltohexaose) (AMALT4), EC 2.4.1.25
   Maltose + Maltohexaose -> D-Glucose + Maltoheptaose  (cytosol)
   Genes: k141_176_8
   MetaNetX MNXR95803

79. Maltodextrin glucosidase (maltoheptaose) (MLTG5), EC 3.2.1.20
   H2O + Maltoheptaose -> D-Glucose + Maltohexaose  (cytosol)
   Genes: k141_176_15 or k141_176_23
   MetaNetX MNXR101623

80. Maltodextrin glucosidase (maltohexaose) (MLTG4), EC 3.2.1.20
   H2O + Maltohexaose -> D-Glucose + Maltopentaose  (cytosol)
   Genes: k141_176_15 or k141_176_23
   MetaNetX MNXR101622

81. Maltodextrin glucosidase (maltopentaose) (MLTG3), EC 3.2.1.20, 3.2.1.74
   H2O + Maltopentaose -> D-Glucose + Maltotetraose  (cytosol)
   Genes: k141_176_15 or k141_176_23
   MetaNetX MNXR101621

82. Maltodextrin glucosidase (maltotetraose) (MLTG2)
   H2O + Maltotetraose -> D-Glucose + Maltotriose  (cytosol)
   Genes: k141_176_15 or k141_176_23
   MetaNetX MNXR101620

83. Maltodextrin glucosidase (maltotriose) (MLTG1), EC 3.2.1.20
   H2O + Maltotriose -> D-Glucose + Maltose  (cytosol)
   Genes: k141_176_15 or k141_176_23 or k141_357_95
   MetaNetX MNXR101619

84. Maltodextrin phosphorylase (maltopentaose) (MLTP1), EC 2.4.1.1
   Maltopentaose + Phosphate <-> D-Glucose 1-phosphate + Maltotetraose  (cytosol)
   Genes: k141_389_10
   Rhea 29647, 29648; MetaNetX MNXR101632

85. Maltodextrin phosphorylase (maltohexaose) (MLTP2), EC 2.4.1.1
   Maltohexaose + Phosphate <-> D-Glucose 1-phosphate + Maltopentaose  (cytosol)
   Genes: k141_389_10
   Rhea 29683, 29684; MetaNetX MNXR101633

86. Maltodextrin phosphorylase (maltoheptaose) (MLTP3), EC 2.4.1.1
   Maltoheptaose + Phosphate <-> D-Glucose 1-phosphate + Maltohexaose  (cytosol)
   Genes: k141_389_10
   MetaNetX MNXR101634

87. UDPglucose--hexose-1-phosphate uridylyltransferase (UGLT), EC 2.7.7.12
   Alpha-D-Galactose 1-phosphate + UDPglucose <-> D-Glucose 1-phosphate + UDPgalactose  (cytosol)
   Rhea 13989, 13990; KEGG R00955; MetaNetX MNXR143436

88. UDPglucose 4-epimerase (UDPG4E), EC 5.1.3.2
   UDPglucose <-> UDPgalactose  (cytosol)
   Genes: k141_174_17 or k141_186_112 or k141_289_151 or k141_289_39
   Rhea 22168, 22169; KEGG R00291; MetaNetX MNXR143428

89. Fructose-1-phosphate kinase (FRUK), EC 2.7.1.56
   ATP + D-Fructose 1-phosphate -> ADP + D-Fructose 1,6-bisphosphate + H+  (cytosol)
   Genes: k141_214_49
   Rhea 14213, 14214; MetaNetX MNXR99652

90. Galactarate dehydratase (GALCTD), EC 4.2.1.42
   D-Galactarate -> 5-Dehydro-4-deoxy-D-glucarate + H2O  (cytosol)
   Genes: k141_138_100
   Rhea 16005, 16006; KEGG R05608; MetaNetX MNXR99955

91. 5-dehydro-4-deoxyglucarate aldolase (GLCRAL), EC 4.1.2.20
   5-Dehydro-4-deoxy-D-glucarate -> 2-Hydroxy-3-oxopropanoate + Pyruvate  (cytosol)
   Rhea 27726, 27727; KEGG R02754; MetaNetX MNXR100219

92. Hydroxypyruvate isomerase (HPYRI), EC 5.3.1.22
   Hydroxypyruvate <-> 2-Hydroxy-3-oxopropanoate  (cytosol)
   Rhea 11952, 11953; KEGG R01394; MetaNetX MNXR100692

93. A-galactosidase (melibiose) (GALS3), EC 3.2.1.22
   H2O + Melibiose -> D-Galactose + D-Glucose  (cytosol)
   Genes: k141_176_15 or k141_352_23
   MetaNetX MNXR138470

94. Galactokinase (GALKr), EC 2.7.1.6
   ATP + D-Galactose <-> ADP + Alpha-D-Galactose 1-phosphate + H+  (cytosol)
   Genes: k141_250_127
   Rhea 13553, 13554; KEGG R01092; MetaNetX MNXR99985

95. Gamma-glutamyl-gamma-aminobutyric acid hydrolase (GGGABAH), EC 3.5.1.94
   Gamma-glutamyl-gamma aminobutyric acid + H2O -> 4-Aminobutanoate + L-Glutamate  (cytosol)
   Genes: k141_167_19 or k141_176_79
   Rhea 19737, 19738; KEGG R07419; MetaNetX MNXR100114

96. Gamma glutamyl putrescine synthase (GGPTRCS), EC 6.3.1.11
   ATP + L-Glutamate + Putrescine -> ADP + Gamma-glutamyl-putrescine + H+ + Phosphate  (cytosol)
   MetaNetX MNXR100132

97. Gamma glutamyl putrescine oxidase (GGPTRCO)
   Gamma-glutamyl-putrescine + H2O + O2 -> Gamma-glutamyl-gamma-butyraldehyde + Hydrogen peroxide + Ammonium  (cytosol)
   MetaNetX MNXR100131

98. Galactitol-1-phosphate dehydrogenase (GLTPD), EC 1.1.1.251
   Galactitol 1-phosphate + Nicotinamide adenine dinucleotide <-> H+ + Nicotinamide adenine dinucleotide - reduced + D-Tagatose 6-phosphate  (cytosol)
   Genes: k141_401_12
   KEGG R05571; MetaNetX MNXR100275

99. Phosphofructokinase (PFK_2), EC 2.7.1.11, 2.7.1.144, 2.7.1.56
   ATP + D-Tagatose 6-phosphate -> ADP + H+ + D-Tagatose 1,6-biphosphate  (cytosol)
   Genes: k141_23_155 or k141_372_158
   Rhea 12420, 12421; KEGG R03236; MetaNetX MNXR102509

100. Glucuronate isomerase (D-galacturonate) (GUI2), EC 5.3.1.12
   D-Galacturonate <-> D-Tagaturonate  (cytosol)
   Genes: k141_9_1
   KEGG R01983; MetaNetX MNXR100469

101. Tagaturonate reductase (TAGURr), EC 1.1.1.58
   D-Altronate + Nicotinamide adenine dinucleotide <-> H+ + Nicotinamide adenine dinucleotide - reduced + D-Tagaturonate  (cytosol)
   Genes: k141_9_2
   Rhea 17813, 17814; KEGG R02555; MetaNetX MNXR104710

102. 3-hydroxyadipyl-CoA dehydrogenase (NAD+) (HADPCOADH3), EC 1.1.1.157, 1.1.1.35
   (3S)-3-Hydroxyadipyl-CoA + Nicotinamide adenine dinucleotide <-> H+ + Nicotinamide adenine dinucleotide - reduced + 3-Oxoadipyl-CoA  (cytosol)
   Rhea 34851, 34852; KEGG R06941; MetaNetX MNXR100555

103. 3-phosphohydroxypyruvate phosphatase (HPYRP)
   3-Phosphohydroxypyruvate + H2O -> Hydroxypyruvate + Phosphate  (cytosol)

104. Hydroxypyruvate reductase (NADH) (HPYRRx), EC 1.1.1.26, 1.1.1.29, 1.1.1.81
   H+ + Hydroxypyruvate + Nicotinamide adenine dinucleotide - reduced -> (R)-Glycerate + Nicotinamide adenine dinucleotide  (cytosol)
   Genes: k141_102_14 or k141_289_65 or k141_400_29 or k141_402_37
   Rhea 17905, 17906; KEGG R01388; MetaNetX MNXR100325

105. Hydroxypyruvate reductase (NADPH) (HPYRRy), EC 1.1.1.79, 1.1.1.81
   H+ + Hydroxypyruvate + Nicotinamide adenine dinucleotide phosphate - reduced -> (R)-Glycerate + Nicotinamide adenine dinucleotide phosphate  (cytosol)
   Genes: k141_289_65
   Rhea 18657, 18658; KEGG R01392; MetaNetX MNXR100336

106. B-galactosidase (LACZ), EC 3.2.1.108, 3.2.1.23
   H2O + Lactose -> D-Galactose + D-Glucose  (cytosol)
   Genes: k141_176_38 or k141_357_15 or k141_357_63 or k141_378_35
   Rhea 10076, 10077; KEGG R01100, R06114; MetaNetX MNXR101000

107. B-galactosidase (LACZpp), EC 3.2.1.108, 3.2.1.23
   H2O + Lactose -> D-Galactose + D-Glucose  (periplasm)
   Genes: k141_357_15
   Rhea 10076, 10077; KEGG R01100, R06114; MetaNetX MNXR101000

108. Lyxose isomerase (LYXI), EC 5.3.1.-
   L-Lyxose -> L-Xylulose  (cytosol)
   Genes: k141_146_29
   KEGG R01906; MetaNetX MNXR138561

109. L-xylulokinase (XYLK2), EC 2.7.1.53
   ATP + L-Xylulose -> ADP + H+ + L-Xylulose 5-phosphate  (cytosol)
   Rhea 18869, 18870; KEGG R01901; MetaNetX MNXR138925

110. L-xylulose 5-phosphate 3-epimerase (X5PL3E), EC 5.-.-.-, 5.1.3.22
   L-Xylulose 5-phosphate -> L-Ribulose 5-phosphate  (cytosol)
   Rhea 18497, 18498; KEGG R03244; MetaNetX MNXR105224

111. Malate decarboxylating oxidoreductase (decarboxylating) (MALDDH), EC 1.1.1.83
   D-Malate + Nicotinamide adenine dinucleotide -> CO2 + Nicotinamide adenine dinucleotide - reduced + Pyruvate  (cytosol)
   Genes: k141_362_2
   Rhea 18365, 18366; KEGG R00215; MetaNetX MNXR101339

112. Mannonate oxidoreductase (MANAO), EC 1.1.1.57
   D-Mannonate + Nicotinamide adenine dinucleotide <-> D-Fructuronate + H+ + Nicotinamide adenine dinucleotide - reduced  (cytosol)
   Rhea 15729, 15730; KEGG R02454; MetaNetX MNXR101389

113. Glucuronate isomerase (D-glucuronate) (GUI1), EC 5.3.1.12
   D-Glucuronate <-> D-Fructuronate  (cytosol)
   Genes: k141_9_1
   Rhea 13049, 13050; KEGG R01482; MetaNetX MNXR100468

114. 1-O-Methyl-Beta-D-glucuronidase (METGLCUR)
   H2O + 1-O-methyl-Beta-D-glucuronate -> D-Glucuronate + Methanol  (cytosol)
   Genes: k141_331_48

115. Alcohol dehydrogenase (methanol) (ALCD1), EC 1.1.1.244
   Methanol + Nicotinamide adenine dinucleotide <-> Formaldehyde + H+ + Nicotinamide adenine dinucleotide - reduced  (cytosol)
   Genes: k141_352_19
   Rhea 19401, 19402; KEGG R00605; MetaNetX MNXR95708

116. D-mannonate hydrolyase (MNNH), EC 4.2.1.8
   D-Mannonate -> 2-Dehydro-3-deoxy-D-gluconate + H2O  (cytosol)
   Genes: k141_138_82 or k141_166_80
   Rhea 20097, 20098; KEGG R05606; MetaNetX MNXR138624

117. 2-Oxobutanoate formate lyase (OBTFL), EC 2.3.1.54
   2-Oxobutanoate + Coenzyme A -> Formate + Propanoyl-CoA  (cytosol)
   Genes: k141_225_9 or k141_390_194 or (k141_225_10 and k141_225_9) or (k141_390_193 and k141_390_194)
   Rhea 28054, 28055; KEGG R06987; MetaNetX MNXR102135

118. Phosphoglycolate phosphatase (PGLYCP), EC 3.1.3.18
   2-Phosphoglycolate + H2O -> Glycolate + Phosphate  (cytosol)
   Genes: k141_372_122 or k141_390_129 or k141_457_3
   Rhea 14369, 14370; KEGG R01334; MetaNetX MNXR102543

119. Phosphomannomutase (PMANM), EC 5.4.2.8
   D-Mannose 1-phosphate <-> D-Mannose 6-phosphate  (cytosol)
   Genes: k141_248_83 or k141_336_37 or k141_98_13
   Rhea 11140, 11141; KEGG R01818; MetaNetX MNXR101729

120. Mannose 6-phosphate phosphatase (MN6PP)
   H2O + D-Mannose 6-phosphate -> D-Mannose + Phosphate  (cytosol)
   Genes: k141_102_20
   Rhea 28554, 28555; MetaNetX MNXR101671

121. Phosphopentomutase (PPM), EC 5.4.2.2, 5.4.2.7
   Alpha-D-Ribose 1-phosphate <-> Alpha-D-Ribose 5-phosphate  (cytosol)
   Genes: k141_336_37 or k141_98_13
   MetaNetX MNXR103115

122. Ribose 5-phosphate phosphatase (R5PP)
   H2O + Alpha-D-Ribose 5-phosphate -> Phosphate + D-Ribose  (cytosol)
   Genes: k141_102_20
   MetaNetX MNXR103410

123. Ribokinase (RBK), EC 2.7.1.15
   ATP + D-Ribose -> ADP + H+ + Alpha-D-Ribose 5-phosphate  (cytosol)
   Genes: k141_214_49 or k141_412_10
   MetaNetX MNXR103431

124. L-rhamnose isomerase (RMI), EC 5.3.1.14
   L-Rhamnose <-> L-Rhamnulose  (cytosol)
   Genes: k141_146_29
   Rhea 23160, 23161; KEGG R02437; MetaNetX MNXR104038

125. Rhamnulokinase (RMK), EC 2.7.1.5
   ATP + L-Rhamnulose -> ADP + H+ + L-Rhamnulose 1-phosphate  (cytosol)
   Genes: k141_146_28
   Rhea 20117, 20118; KEGG R03014; MetaNetX MNXR104039

126. Sucrose hydrolyzing enzyme (SUCR), EC 2.4.1.10, 2.4.1.4, 2.4.1.9, 3.2.1.10, 3.2.1.20, 3.2.1.26, 3.2.1.48
   H2O + Sucrose -> D-Fructose + D-Glucose  (cytosol)
   Genes: k141_176_23
   KEGG R00801, R06087; MetaNetX MNXR104638

127. Acyl-CoA dehydrogenase (pentanoyl-CoA) (VCOAD)
   Flavin adenine dinucleotide oxidized + Pentanoyl-CoA <-> Flavin adenine dinucleotide reduced + Pent-2-enoyl-CoA  (cytosol)
   Genes: k141_378_62
   Rhea 43456, 43457; MetaNetX MNXR105196

128. Xylose isomerase (XYLI1), EC 5.3.1.5
   D-Xylose <-> D-Xylulose  (cytosol)
   Genes: k141_289_118
   Rhea 22816, 22817; KEGG R01432; MetaNetX MNXR105253

129. Xylulokinase (XYLK), EC 2.7.1.17
   ATP + D-Xylulose -> ADP + H+ + D-Xylulose 5-phosphate  (cytosol)
   Genes: k141_250_121 or k141_289_119
   Rhea 10964, 10965; KEGG R01639; MetaNetX MNXR105255

Genes: k141_357_84, k141_289_65, k141_23_224, k141_146_7, k141_412_31, k141_248_5, k141_354_16, k141_98_24, k141_352_19, k141_166_69, k141_401_12, k141_372_295, k141_457_31, k141_402_24, k141_174_29, k141_138_100, k141_176_8, k141_176_30, k141_250_122, k141_102_41, k141_289_121, k141_289_150, k141_138_102, k141_23_104, k141_381_54, k141_146_11, k141_214_49, k141_166_31, k141_372_232, k141_435_92, k141_102_20, k141_250_123, k141_248_14, k141_248_2, k141_250_127, k141_176_15, k141_352_23, k141_167_19, k141_176_79, k141_372_12, k141_9_1, k141_248_6, k141_102_14, k141_400_29, k141_402_37, k141_176_38, k141_357_15, k141_357_63, k141_378_35, k141_146_29, k141_362_2, k141_248_83, k141_289_112, k141_372_395, k141_62_63, k141_372_132, k141_331_48, k141_372_134, k141_176_23, k141_357_95, k141_389_10, k141_402_29, k141_402_30, k141_378_44, k141_378_43, k141_138_82, k141_166_80, k141_225_9, k141_390_194, k141_225_10, k141_390_193, k141_23_279, k141_214_52, k141_23_155, k141_372_158, k141_372_122, k141_390_129, k141_457_3, k141_176_28, k141_248_12, k141_336_37, k141_98_13, k141_367_62, k141_367_61, k141_400_16, k141_412_10, k141_250_121, k141_289_119, k141_98_17, k141_146_28, k141_9_2, k141_214_55, k141_138_81, k141_102_31, k141_174_17, k141_186_112, k141_289_151, k141_289_39, k141_378_62, k141_289_118